Leptolyngbya_sp.O-77 (paromita98/RECONSTRUCTION-OF-GENOME-SCALE-METABOLIC-MODEL): starch degradation V
Organism: an organism or community that the file does not name
12 reactions and 5 genes.

reaction | equation | compartment | EC | gene rule | PMID
rxn00778_c0: D-Ribose 1,5-phosphomutase | Ribose 1-phosphate ⇌ ribose-5-phosphate | cytosol | 5.4.2.2, 2.7.5.1 | NZ_AP017367_1_5402901_5401276 | -
rxn02379_c0: alpha-D-Hexose 1-phosphate 1,6-phosphomutase | alpha-D-Hexose 1-phosphate ⇌ alpha-D-Hexose 6-phosphate | cytosol | 5.4.2.2, 2.7.5.1 | NZ_AP017367_1_5402901_5401276 | -
rxn06096_c0: 1,4-alpha-D-Glucan:orthophosphate alpha-D-glucosyltransferase | Phosphate + Starch → Glucose-1-phosphate + Amylose | cytosol | 2.4.1.1 | NZ_AP017367_1_1868780_1871200 or NZ_AP017367_1_482467_480035 or NZ_AP017367_1_5177287_5179617 | -
rxn00704_c0: alpha-D-Glucose 1-phosphate 1,6-phosphomutase | Glucose-1-phosphate ⇌ D-glucose-6-phosphate | cytosol | 5.4.2.2, 2.7.5.1 | NZ_AP017367_1_5402901_5401276 | -
rxn10363_c0: glycogen phosphorylase | Phosphate + branching glycogen ⇌ Glucose-1-phosphate + glycogen(n-1)branch | cytosol | 2.4.1.1 | NZ_AP017367_1_1868780_1871200 or NZ_AP017367_1_482467_480035 or NZ_AP017367_1_5177287_5179617 | -
rxn12204_c0: alpha-D-glucose 1,6-phosphomutase | Glucose-1-phosphate ⇌ beta-D-Glucose 6-phosphate | cytosol | 5.4.2.2, 2.7.5.1 | NZ_AP017367_1_5402901_5401276 | -
rxn08126_c0: Amylomaltase (maltotriose) | Maltose + Amylotriose ⇌ D-Glucose + Maltotetraose | cytosol | 2.4.1.25, 2.4.1.3 | NZ_AP017367_1_3990525_3991793 | -
rxn08127_c0: Amylomaltase (maltotetraose) | Maltose + Maltotetraose ⇌ D-Glucose + Maltopentaose | cytosol | 2.4.1.25, 2.4.1.3 | NZ_AP017367_1_3990525_3991793 | -
rxn08128_c0: Amylomaltase (maltopentaose) | Maltose + Maltopentaose ⇌ D-Glucose + Maltohexaose | cytosol | 2.4.1.25, 2.4.1.3 | NZ_AP017367_1_3990525_3991793 | -
rxn08129_c0: Amylomaltase (maltohexaose) | Maltose + Maltohexaose ⇌ D-Glucose + Maltoheptaose | cytosol | 2.4.1.25, 2.4.1.3 | NZ_AP017367_1_3990525_3991793 | -
rxn15115_c0: D-Ribose 1,5-phosphomutase | Ribose 1-phosphate ⇌ alpha-D-Ribose 5-phosphate | cytosol | 5.4.2.2, 2.7.5.1 | NZ_AP017367_1_5402901_5401276 | -
rxn15594_c0: R06185 | Phosphate + Dextrin → Glucose-1-phosphate + Amylose | cytosol | 2.4.1.1 | NZ_AP017367_1_1868780_1871200 or NZ_AP017367_1_482467_480035 or NZ_AP017367_1_5177287_5179617 | -

Genes: NZ_AP017367_1_5402901_5401276, NZ_AP017367_1_1868780_1871200, NZ_AP017367_1_482467_480035, NZ_AP017367_1_5177287_5179617, NZ_AP017367_1_3990525_3991793